Pathway: Metabolic pathways - Escherichia coli clone D i14 (part 2 of 10)
KEGG pathway elc01100
Organism: Escherichia coli clone D i14 (Prokaryotes > Bacteria > Enterobacteria > Escherichia)
Projected from a reference pathway through KEGG orthologs, so not all of it need apply to this organism.

De novo purine biosynthesis, PRPP + glutamine => IMP (module M00048, complete in this genome)
8. 1-(5-Phospho-D-ribosyl)-5-amino-4-imidazolecarboxylate <=> 1-(5'-Phosphoribosyl)-5-amino-4-(N-succinocarboxamide)-imidazole. ATP + 1-(5-Phospho-D-ribosyl)-5-amino-4-imidazolecarboxylate + L-Aspartate <=> ADP + Orthophosphate + 1-(5'-Phosphoribosyl)-5-amino-4-(N-succinocarboxamide)-imidazole (R04591, EC 6.3.2.6). Catalysed by phosphoribosylaminoimidazole-succinocarboxamide synthase: purC (i14_2800).
9. 1-(5'-Phosphoribosyl)-5-amino-4-(N-succinocarboxamide)-imidazole <=> 1-(5'-Phosphoribosyl)-5-amino-4-imidazolecarboxamide. 1-(5'-Phosphoribosyl)-5-amino-4-(N-succinocarboxamide)-imidazole <=> Fumarate + 1-(5'-Phosphoribosyl)-5-amino-4-imidazolecarboxamide (R04559, EC 4.3.2.2). Catalysed by adenylosuccinate lyase: purB (i14_1353).
10. 1-(5'-Phosphoribosyl)-5-amino-4-imidazolecarboxamide <=> 1-(5'-Phosphoribosyl)-5-formamido-4-imidazolecarboxamide. 10-Formyltetrahydrofolate + 1-(5'-Phosphoribosyl)-5-amino-4-imidazolecarboxamide <=> Tetrahydrofolate + 1-(5'-Phosphoribosyl)-5-formamido-4-imidazolecarboxamide (R04560, EC 2.1.2.3). Catalysed by phosphoribosylaminoimidazolecarboxamide formyltransferase / IMP cyclohydrolase: purH (i14_4554).
11. 1-(5'-Phosphoribosyl)-5-formamido-4-imidazolecarboxamide <=> IMP. IMP + H2O <=> 1-(5'-Phosphoribosyl)-5-formamido-4-imidazolecarboxamide (R01127, EC 3.5.4.10). Catalysed by phosphoribosylaminoimidazolecarboxamide formyltransferase / IMP cyclohydrolase: purH.

Pentose phosphate pathway (Pentose phosphate cycle) (module M00004, complete in this genome)
1. beta-D-Glucose 6-phosphate <=> D-Glucono-1,5-lactone 6-phosphate. beta-D-Glucose 6-phosphate + NADP+ <=> D-Glucono-1,5-lactone 6-phosphate + NADPH + H+ (R02736, EC 1.1.1.363, 1.1.1.49). Catalysed by glucose-6-phosphate 1-dehydrogenase: zwf (i14_2081). Alternatively: beta-D-Glucose 6-phosphate + NAD+ <=> D-Glucono-1,5-lactone 6-phosphate + NADH + H+ (R10907, EC 1.1.1.363). Catalysed by glucose-6-phosphate 1-dehydrogenase: zwf.
2. D-Glucono-1,5-lactone 6-phosphate <=> 6-Phospho-D-gluconate. D-Glucono-1,5-lactone 6-phosphate + H2O <=> 6-Phospho-D-gluconate (R02035, EC 3.1.1.31). Catalysed by 6-phosphogluconolactonase: ybhE (i14_0811).
3. 6-Phospho-D-gluconate <=> D-Ribulose 5-phosphate. 6-Phospho-D-gluconate + NADP+ <=> D-Ribulose 5-phosphate + CO2 + NADPH + H+ (R01528, EC 1.1.1.44). Catalysed by 6-phosphogluconate dehydrogenase: gnd (i14_2356). Alternatively: 6-Phospho-D-gluconate + NAD+ <=> D-Ribulose 5-phosphate + CO2 + NADH + H+ (R10221, EC 1.1.1.343). Catalysed by 6-phosphogluconate dehydrogenase: gnd.
4. D-Ribulose 5-phosphate <=> D-Xylulose 5-phosphate (R01529, EC 5.1.3.1). Catalysed by ribulose-phosphate 3-epimerase: rpe (i14_3828).
5. From the product of step 3: D-Ribulose 5-phosphate <=> D-Ribose 5-phosphate. D-Ribose 5-phosphate <=> D-Ribulose 5-phosphate (R01056, EC 5.3.1.6). Catalysed by ribose 5-phosphate isomerase A: rpiA (i14_3215); ribose 5-phosphate isomerase B: rpiB (i14_4679).
6. D-Ribose 5-phosphate + D-Xylulose 5-phosphate <=> Sedoheptulose 7-phosphate + D-Glyceraldehyde 3-phosphate. Sedoheptulose 7-phosphate + D-Glyceraldehyde 3-phosphate <=> D-Ribose 5-phosphate + D-Xylulose 5-phosphate (R01641, EC 2.2.1.1). Catalysed by transketolase: tktB (i14_2787), tktA (i14_3239), i14_4354.
7. Sedoheptulose 7-phosphate + D-Glyceraldehyde 3-phosphate <=> D-Erythrose 4-phosphate + D-Fructose 6-phosphate (R08575, EC 2.2.1.2). Catalysed by transaldolase: talB (i14_0008), talA (i14_2786).
8. D-Erythrose 4-phosphate + D-Xylulose 5-phosphate <=> D-Fructose 6-phosphate + D-Glyceraldehyde 3-phosphate. D-Fructose 6-phosphate + D-Glyceraldehyde 3-phosphate <=> D-Erythrose 4-phosphate + D-Xylulose 5-phosphate (R01067, EC 2.2.1.1). Catalysed by transketolase: tktB, tktA, i14_4354.
9. D-Fructose 6-phosphate <=> alpha-D-Glucose 6-phosphate. alpha-D-Glucose 6-phosphate <=> D-Fructose 6-phosphate (R13199, EC 5.3.1.9). Catalysed by glucose-6-phosphate isomerase: pgi (i14_4580).
10. alpha-D-Glucose 6-phosphate <=> beta-D-Glucose 6-phosphate (R02739, EC 5.1.3.15, 5.3.1.9). Catalysed by glucose-6-phosphate 1-epimerase: yeaD (i14_2004); glucose-6-phosphate isomerase: pgi.

Valine/isoleucine biosynthesis, pyruvate => valine / 2-oxobutanoate => isoleucine (module M00019, complete in this genome)
1. Pyruvate <=> (S)-2-Acetolactate. (S)-2-Acetolactate + CO2 <=> 2 Pyruvate (R00226, EC 2.2.1.6). Catalysed by acetolactate synthase I/II/III large subunit: ilvI (i14_0085), ilvB (i14_4188), ilvG (i14_4281); acetolactate synthase I/III small subunit: ilvH (i14_0086), ilvN (i14_4187); acetolactate synthase II small subunit: ilvM (i14_4282).
2. (S)-2-Acetolactate <=> 3-Hydroxy-3-methyl-2-oxobutanoic acid (R05071, EC 1.1.1.86). Catalysed by ketol-acid reductoisomerase: ilvC (i14_4287).
3. 3-Hydroxy-3-methyl-2-oxobutanoic acid => (R)-2,3-Dihydroxy-3-methylbutanoate. (R)-2,3-Dihydroxy-3-methylbutanoate + NADP+ <=> 3-Hydroxy-3-methyl-2-oxobutanoic acid + NADPH + H+ (R04440, EC 1.1.1.86). Catalysed by ketol-acid reductoisomerase: ilvC.
- Alternative to steps 2-3: (S)-2-Acetolactate => (R)-2,3-Dihydroxy-3-methylbutanoate. (R)-2,3-Dihydroxy-3-methylbutanoate + NADP+ <=> (S)-2-Acetolactate + NADPH + H+ (R04439, EC 1.1.1.86). Catalysed by ketol-acid reductoisomerase: ilvC.
4. (R)-2,3-Dihydroxy-3-methylbutanoate <=> 3-Methyl-2-oxobutanoic acid. (R)-2,3-Dihydroxy-3-methylbutanoate <=> 3-Methyl-2-oxobutanoic acid + H2O (R04441, EC 4.2.1.9). Catalysed by dihydroxy-acid dehydratase: ilvD (i14_4284).
5. 3-Methyl-2-oxobutanoic acid <=> L-Valine. L-Valine + 2-Oxoglutarate <=> 3-Methyl-2-oxobutanoic acid + L-Glutamate (R01214, EC 2.6.1.42). Catalysed by branched-chain amino acid aminotransferase: ilvE (i14_4283).
6. New starting compound: 2-Oxobutanoate <=> (S)-2-Aceto-2-hydroxybutanoate. Pyruvate + 2-Oxobutanoate <=> (S)-2-Aceto-2-hydroxybutanoate + CO2 (R08648, EC 2.2.1.6). Catalysed by acetolactate synthase I/II/III large subunit: ilvI, ilvB, ilvG; acetolactate synthase I/III small subunit: ilvH, ilvN; acetolactate synthase II small subunit: ilvM.
7. (S)-2-Aceto-2-hydroxybutanoate <=> (R)-3-Hydroxy-3-methyl-2-oxopentanoate (R05069, EC 1.1.1.86). Catalysed by ketol-acid reductoisomerase: ilvC.
8. (R)-3-Hydroxy-3-methyl-2-oxopentanoate => (R)-2,3-Dihydroxy-3-methylpentanoate. (R)-2,3-Dihydroxy-3-methylpentanoate + NADP+ <=> (R)-3-Hydroxy-3-methyl-2-oxopentanoate + NADPH + H+ (R05068, EC 1.1.1.86). Catalysed by ketol-acid reductoisomerase: ilvC.
9. (R)-2,3-Dihydroxy-3-methylpentanoate <=> (S)-3-Methyl-2-oxopentanoic acid. (R)-2,3-Dihydroxy-3-methylpentanoate <=> (S)-3-Methyl-2-oxopentanoic acid + H2O (R05070, EC 4.2.1.9). Catalysed by dihydroxy-acid dehydratase: ilvD.
10. (S)-3-Methyl-2-oxopentanoic acid <=> L-Isoleucine. L-Isoleucine + 2-Oxoglutarate <=> (S)-3-Methyl-2-oxopentanoic acid + L-Glutamate (R02199, EC 2.6.1.42). Catalysed by branched-chain amino acid aminotransferase: ilvE.

Heme biosynthesis, plants and bacteria, glutamate => heme (module M00121, complete in this genome)
1. L-Glutamate <=> L-Glutamyl-tRNA(Glu). tRNA(Glu) + L-Glutamate + ATP <=> L-Glutamyl-tRNA(Glu) + Diphosphate + AMP (R05578, EC 6.1.1.17). Catalysed by glutamyl-tRNA synthetase: gltX (i14_2732).
2. L-Glutamyl-tRNA(Glu) <=> (S)-4-Amino-5-oxopentanoate. L-Glutamyl-tRNA(Glu) + NADPH + H+ <=> (S)-4-Amino-5-oxopentanoate + tRNA(Glu) + NADP+ (R04109, EC 1.2.1.70). Catalysed by glutamyl-tRNA reductase: hemA (i14_1498).
3. (S)-4-Amino-5-oxopentanoate <=> 5-Aminolevulinate. 5-Aminolevulinate <=> (S)-4-Amino-5-oxopentanoate (R02272, EC 5.4.3.8). Catalysed by glutamate-1-semialdehyde 2,1-aminomutase: hemL (i14_0174).
4. 5-Aminolevulinate <=> Porphobilinogen. 2 5-Aminolevulinate <=> Porphobilinogen + 2 H2O (R00036, EC 4.2.1.24). Catalysed by porphobilinogen synthase: hemB (i14_0459).
5. Porphobilinogen <=> Hydroxymethylbilane. 4 Porphobilinogen + H2O <=> Hydroxymethylbilane + 4 Ammonia (R00084, EC 2.5.1.61). Catalysed by hydroxymethylbilane synthase: hemC (i14_4317).
6. Hydroxymethylbilane <=> Uroporphyrinogen III. Hydroxymethylbilane <=> Uroporphyrinogen III + H2O (R03165, EC 4.2.1.75). Catalysed by uroporphyrinogen-III synthase: hemD (i14_4316).
7. Uroporphyrinogen III <=> Coproporphyrinogen III. Uroporphyrinogen III <=> Coproporphyrinogen III + 4 CO2 (R03197, EC 4.1.1.37). Catalysed by uroporphyrinogen decarboxylase: hemE (i14_4544).
8. Coproporphyrinogen III <=> Protoporphyrinogen IX. Coproporphyrinogen III + Oxygen <=> Protoporphyrinogen IX + 2 CO2 + 2 H2O (R03220, EC 1.3.3.3). Catalysed by coproporphyrinogen III oxidase: hemF (i14_2767). Alternatively: Coproporphyrinogen III + 2 S-Adenosyl-L-methionine <=> Protoporphyrinogen IX + 2 CO2 + 2 L-Methionine + 2 5'-Deoxyadenosine (R06895, EC 1.3.98.3). Catalysed by oxygen-independent coproporphyrinogen III oxidase: hemN (i14_4409).
9. Protoporphyrinogen IX <=> Protoporphyrin. Protoporphyrinogen IX + 3 Quinone <=> Protoporphyrin + 3 Hydroquinone (R09489, EC 1.3.5.3). Catalysed by menaquinone-dependent protoporphyrinogen oxidase: hemG (i14_4391).
10. Protoporphyrin <=> Heme. Protoporphyrin + Fe2+ <=> Heme + 2 H+ (R00310, EC 4.98.1.1). Catalysed by protoporphyrin/coproporphyrin ferrochelatase: hemH (i14_0570).

Histidine biosynthesis, PRPP => histidine (module M00026, complete in this genome)
1. 5-Phospho-alpha-D-ribose 1-diphosphate <=> 1-(5-Phospho-D-ribosyl)-ATP. 1-(5-Phospho-D-ribosyl)-ATP + Diphosphate <=> ATP + 5-Phospho-alpha-D-ribose 1-diphosphate (R01071, EC 2.4.2.17). Catalysed by ATP phosphoribosyltransferase: hisG (i14_2346).
2. 1-(5-Phospho-D-ribosyl)-ATP <=> Phosphoribosyl-AMP. 1-(5-Phospho-D-ribosyl)-ATP + H2O <=> Phosphoribosyl-AMP + Diphosphate (R04035, EC 3.6.1.31). Catalysed by phosphoribosyl-AMP cyclohydrolase / phosphoribosyl-ATP pyrophosphohydrolase: hisI (i14_2353).
3. Phosphoribosyl-AMP <=> 5-(5-Phospho-D-ribosylaminoformimino)-1-(5-phosphoribosyl)-imidazole-4-carboxamide. Phosphoribosyl-AMP + H2O <=> 5-(5-Phospho-D-ribosylaminoformimino)-1-(5-phosphoribosyl)-imidazole-4-carboxamide (R04037, EC 3.5.4.19). Catalysed by phosphoribosyl-AMP cyclohydrolase / phosphoribosyl-ATP pyrophosphohydrolase: hisI.
4. 5-(5-Phospho-D-ribosylaminoformimino)-1-(5-phosphoribosyl)-imidazole-4-carboxamide <=> N-(5'-Phospho-D-1'-ribulosylformimino)-5-amino-1-(5''-phospho-D-ribosyl)-4-imidazolecarboxamide (R04640, EC 5.3.1.16). Catalysed by phosphoribosylformimino-5-aminoimidazole carboxamide ribotide isomerase: hisA (i14_2351).
5. N-(5'-Phospho-D-1'-ribulosylformimino)-5-amino-1-(5''-phospho-D-ribosyl)-4-imidazolecarboxamide <=> D-erythro-1-(Imidazol-4-yl)glycerol 3-phosphate. N-(5'-Phospho-D-1'-ribulosylformimino)-5-amino-1-(5''-phospho-D-ribosyl)-4-imidazolecarboxamide + L-Glutamine <=> D-erythro-1-(Imidazol-4-yl)glycerol 3-phosphate + 1-(5'-Phosphoribosyl)-5-amino-4-imidazolecarboxamide + L-Glutamate (R04558, EC 4.3.2.10). Catalysed by imidazole glycerol-phosphate synthase subunit HisF: hisF (i14_2352); imidazole glycerol-phosphate synthase subunit HisH: hisH (i14_2350).
6. D-erythro-1-(Imidazol-4-yl)glycerol 3-phosphate <=> 3-(Imidazol-4-yl)-2-oxopropyl phosphate. D-erythro-1-(Imidazol-4-yl)glycerol 3-phosphate <=> 3-(Imidazol-4-yl)-2-oxopropyl phosphate + H2O (R03457, EC 4.2.1.19). Catalysed by imidazoleglycerol-phosphate dehydratase / histidinol-phosphatase: hisB (i14_2349).
7. 3-(Imidazol-4-yl)-2-oxopropyl phosphate <=> L-Histidinol phosphate. L-Histidinol phosphate + 2-Oxoglutarate <=> 3-(Imidazol-4-yl)-2-oxopropyl phosphate + L-Glutamate (R03243, EC 2.6.1.9). Catalysed by histidinol-phosphate aminotransferase: hisC (i14_2348).
8. L-Histidinol phosphate <=> L-Histidinol. L-Histidinol phosphate + H2O <=> L-Histidinol + Orthophosphate (R03013, EC 3.1.3.15). Catalysed by imidazoleglycerol-phosphate dehydratase / histidinol-phosphatase: hisB.
9. L-Histidinol <=> L-Histidinal. L-Histidinol + NAD+ <=> L-Histidinal + NADH + H+ (R03012, EC 1.1.1.23). Catalysed by histidinol dehydrogenase: hisD (i14_2347).
10. L-Histidinal <=> L-Histidine. L-Histidinal + H2O + NAD+ <=> L-Histidine + NADH + H+ (R01163, EC 1.1.1.23). Catalysed by histidinol dehydrogenase: hisD.

KDO2-lipid A biosynthesis, Raetz pathway, LpxL-LpxM type (module M00060, complete in this genome)
1. UDP-N-acetyl-alpha-D-glucosamine <=> UDP-3-O-(3-hydroxytetradecanoyl)-N-acetylglucosamine. (3R)-3-Hydroxytetradecanoyl-[acyl-carrier protein] + UDP-N-acetyl-alpha-D-glucosamine <=> Acyl-carrier protein + UDP-3-O-(3-hydroxytetradecanoyl)-N-acetylglucosamine (R04567, EC 2.3.1.129). Catalysed by UDP-N-acetylglucosamine acyltransferase: lpxA (i14_0201).
2. UDP-3-O-(3-hydroxytetradecanoyl)-N-acetylglucosamine <=> UDP-3-O-(3-hydroxytetradecanoyl)-D-glucosamine. UDP-3-O-(3-hydroxytetradecanoyl)-N-acetylglucosamine + H2O <=> UDP-3-O-(3-hydroxytetradecanoyl)-D-glucosamine + Acetate (R04587, EC 3.5.1.108). Catalysed by UDP-3-O-[3-hydroxymyristoyl] N-acetylglucosamine deacetylase: lpxC (i14_0105).
3. UDP-3-O-(3-hydroxytetradecanoyl)-D-glucosamine <=> UDP-2,3-bis(3-hydroxytetradecanoyl)glucosamine. UDP-3-O-(3-hydroxytetradecanoyl)-D-glucosamine + (3R)-3-Hydroxytetradecanoyl-[acyl-carrier protein] <=> UDP-2,3-bis(3-hydroxytetradecanoyl)glucosamine + Acyl-carrier protein (R04550, EC 2.3.1.191). Catalysed by UDP-3-O-[3-hydroxymyristoyl] glucosamine N-acyltransferase: lpxD (i14_0199).
4. UDP-2,3-bis(3-hydroxytetradecanoyl)glucosamine <=> Lipid X. UDP-2,3-bis(3-hydroxytetradecanoyl)glucosamine + H2O <=> UMP + Lipid X (R04549, EC 3.6.1.54). Catalysed by UDP-2,3-diacylglucosamine hydrolase: ybbF (i14_0615).
5. UDP-2,3-bis(3-hydroxytetradecanoyl)glucosamine + Lipid X <=> Lipid A disaccharide. UDP-2,3-bis(3-hydroxytetradecanoyl)glucosamine + Lipid X <=> UDP + Lipid A disaccharide (R04606, EC 2.4.1.182). Catalysed by lipid-A-disaccharide synthase: lpxB (i14_0202).
6. Lipid A disaccharide <=> 2,3,2'3'-Tetrakis(3-hydroxytetradecanoyl)-D-glucosaminyl-1,6-beta-D-glucosamine 1,4'-bisphosphate. ATP + Lipid A disaccharide <=> ADP + 2,3,2'3'-Tetrakis(3-hydroxytetradecanoyl)-D-glucosaminyl-1,6-beta-D-glucosamine 1,4'-bisphosphate (R04657, EC 2.7.1.130). Catalysed by tetraacyldisaccharide 4'-kinase: lpxK (i14_0965).
7. 2,3,2'3'-Tetrakis(3-hydroxytetradecanoyl)-D-glucosaminyl-1,6-beta-D-glucosamine 1,4'-bisphosphate <=> 3-Deoxy-D-manno-octulosonyl-lipid IV(A). 2,3,2'3'-Tetrakis(3-hydroxytetradecanoyl)-D-glucosaminyl-1,6-beta-D-glucosamine 1,4'-bisphosphate + CMP-3-deoxy-D-manno-octulosonate <=> 3-Deoxy-D-manno-octulosonyl-lipid IV(A) + CMP (R04658, EC 2.4.99.12). Catalysed by 3-deoxy-D-manno-octulosonic-acid transferase: kdtA (i14_4119).
8. 3-Deoxy-D-manno-octulosonyl-lipid IV(A) <=> KDO2-lipid IVA. 3-Deoxy-D-manno-octulosonyl-lipid IV(A) + CMP-3-deoxy-D-manno-octulosonate <=> KDO2-lipid IVA + CMP (R05074, EC 2.4.99.13). Catalysed by 3-deoxy-D-manno-octulosonic-acid transferase: kdtA.
9. KDO2-lipid IVA <=> Lauroyl-KDO2-lipid IV(A). Dodecanoyl-[acyl-carrier protein] + KDO2-lipid IVA <=> Lauroyl-KDO2-lipid IV(A) + Acyl-carrier protein (R05146, EC 2.3.1.241). Catalysed by Kdo2-lipid IVA lauroyltransferase/acyltransferase: htrB (i14_1205).
10. Lauroyl-KDO2-lipid IV(A) <=> KDO2-lipid A. Tetradecanoyl-[acp] + Lauroyl-KDO2-lipid IV(A) <=> KDO2-lipid A + Acyl-carrier protein (R05075, EC 2.3.1.243). Catalysed by lauroyl-Kdo2-lipid IVA myristoyltransferase: msbB (i14_2085).

Glycolysis (Embden-Meyerhof pathway), glucose => pyruvate (module M00001, complete in this genome)
1. alpha-D-Glucose <=> alpha-D-Glucose 6-phosphate. ATP + alpha-D-Glucose <=> ADP + alpha-D-Glucose 6-phosphate (R01786, EC 2.7.1.2). Catalysed by glucokinase: glk (i14_2724).
2. alpha-D-Glucose 6-phosphate <=> D-Fructose 6-phosphate. Reaction R13199 (pgi), as in step 9 of module M00004.
3. D-Fructose 6-phosphate <=> D-Fructose 1,6-bisphosphate. ATP + D-Fructose 6-phosphate <=> ADP + D-Fructose 1,6-bisphosphate (R00756, EC 2.7.1.11). Catalysed by 6-phosphofructokinase 1: pfkA (i14_4461); 6-phosphofructokinase 2: pfkB (i14_1943).
4. D-Fructose 1,6-bisphosphate <=> Glycerone phosphate + D-Glyceraldehyde 3-phosphate (R01068, EC 4.1.2.13). Catalysed by fructose-bisphosphate aldolase, class II: fba (i14_3224), i14_4145, i14_4146; fructose-bisphosphate aldolase, class I: i14_2423.
5. Glycerone phosphate <=> D-Glyceraldehyde 3-phosphate. D-Glyceraldehyde 3-phosphate <=> Glycerone phosphate (R01015, EC 5.3.1.1). Catalysed by triosephosphate isomerase (TIM): tpiA (i14_4464).
6. D-Glyceraldehyde 3-phosphate <=> 3-Phospho-D-glyceroyl phosphate. D-Glyceraldehyde 3-phosphate + Orthophosphate + NAD+ <=> 3-Phospho-D-glyceroyl phosphate + NADH + H+ (R01061, EC 1.2.1.12). Catalysed by glyceraldehyde 3-phosphate dehydrogenase (phosphorylating): i14_1667, gapA (i14_2003).
7. 3-Phospho-D-glyceroyl phosphate <=> 3-Phospho-D-glycerate. ATP + 3-Phospho-D-glycerate <=> ADP + 3-Phospho-D-glyceroyl phosphate (R01512, EC 2.7.2.3). Catalysed by phosphoglycerate kinase: pgk (i14_3225).
8. 3-Phospho-D-glycerate <=> 2-Phospho-D-glycerate. 2-Phospho-D-glycerate <=> 3-Phospho-D-glycerate (R01518, EC 5.4.2.11, 5.4.2.12). Catalysed by 2,3-bisphosphoglycerate-dependent phosphoglycerate mutase: gpmA (i14_0798); 2,3-bisphosphoglycerate-independent phosphoglycerate mutase: yibO (i14_4101); 2,3-bisphosphoglycerate-dependent phosphoglycerate mutase: gpmB (i14_4995).
9. 2-Phospho-D-glycerate <=> Phosphoenolpyruvate. 2-Phospho-D-glycerate <=> Phosphoenolpyruvate + H2O (R00658, EC 4.2.1.11). Catalysed by enolase 1/2/3: eno (i14_3069).
10. Phosphoenolpyruvate <=> Pyruvate. ATP + Pyruvate <=> ADP + Phosphoenolpyruvate (R00200, EC 2.7.1.40). Catalysed by pyruvate kinase: pykF (i14_1893), pykA (i14_2084).

Lysine biosynthesis, succinyl-DAP pathway, aspartate => lysine (module M00016, complete in this genome)
1. L-Aspartate <=> 4-Phospho-L-aspartate. ATP + L-Aspartate <=> ADP + 4-Phospho-L-aspartate (R00480, EC 2.7.2.4). Catalysed by aspartate kinase: lysC (i14_4579); bifunctional aspartokinase / homoserine dehydrogenase 1: thrA (i14_0001); bifunctional aspartokinase / homoserine dehydrogenase 2: metL (i14_4485).
2. 4-Phospho-L-aspartate <=> L-Aspartate 4-semialdehyde. L-Aspartate 4-semialdehyde + Orthophosphate + NADP+ <=> 4-Phospho-L-aspartate + NADPH + H+ (R02291, EC 1.2.1.11). Catalysed by aspartate-semialdehyde dehydrogenase: asd (i14_3891).
3. L-Aspartate 4-semialdehyde <=> (2S,4S)-4-Hydroxy-2,3,4,5-tetrahydrodipicolinate. L-Aspartate 4-semialdehyde + Pyruvate <=> (2S,4S)-4-Hydroxy-2,3,4,5-tetrahydrodipicolinate + H2O (R10147, EC 4.3.3.7). Catalysed by 4-hydroxy-tetrahydrodipicolinate synthase: i14_0731, dapA (i14_2802).
4. (2S,4S)-4-Hydroxy-2,3,4,5-tetrahydrodipicolinate <=> 2,3,4,5-Tetrahydrodipicolinate. 2,3,4,5-Tetrahydrodipicolinate + NAD+ + H2O <=> (2S,4S)-4-Hydroxy-2,3,4,5-tetrahydrodipicolinate + NADH + H+ (R04198, EC 1.17.1.8). Catalysed by 4-hydroxy-tetrahydrodipicolinate reductase: dapB (i14_0030). Alternatively: 2,3,4,5-Tetrahydrodipicolinate + NADP+ + H2O <=> (2S,4S)-4-Hydroxy-2,3,4,5-tetrahydrodipicolinate + NADPH + H+ (R04199, EC 1.17.1.8). Catalysed by 4-hydroxy-tetrahydrodipicolinate reductase: dapB.
5. 2,3,4,5-Tetrahydrodipicolinate <=> N-Succinyl-2-L-amino-6-oxoheptanedioate. Succinyl-CoA + 2,3,4,5-Tetrahydrodipicolinate + H2O <=> CoA + N-Succinyl-2-L-amino-6-oxoheptanedioate (R04365, EC 2.3.1.117). Catalysed by 2,3,4,5-tetrahydropyridine-2,6-dicarboxylate N-succinyltransferase: dapD (i14_0185).
6. N-Succinyl-2-L-amino-6-oxoheptanedioate <=> N-Succinyl-LL-2,6-diaminoheptanedioate. N-Succinyl-LL-2,6-diaminoheptanedioate + 2-Oxoglutarate <=> N-Succinyl-2-L-amino-6-oxoheptanedioate + L-Glutamate (R04475, EC 2.6.1.17). Catalysed by acetylornithine/N-succinyldiaminopimelate aminotransferase: argD (i14_3806).
7. N-Succinyl-LL-2,6-diaminoheptanedioate <=> LL-2,6-Diaminoheptanedioate. N-Succinyl-LL-2,6-diaminoheptanedioate + H2O <=> Succinate + LL-2,6-Diaminoheptanedioate (R02734, EC 3.5.1.18). Catalysed by succinyl-diaminopimelate desuccinylase: dapE (i14_2795).
8. LL-2,6-Diaminoheptanedioate <=> meso-2,6-Diaminoheptanedioate (R02735, EC 5.1.1.7). Catalysed by diaminopimelate epimerase: dapF (i14_4323).
9. meso-2,6-Diaminoheptanedioate <=> L-Lysine. meso-2,6-Diaminoheptanedioate <=> L-Lysine + CO2 (R00451, EC 4.1.1.20). Catalysed by diaminopimelate decarboxylase: lysA (i14_3154).

Methionine biosynthesis, aspartate => homoserine => methionine (module M00017, complete in this genome)
1. L-Aspartate <=> 4-Phospho-L-aspartate. Reaction R00480 (lysC, thrA, metL), as in step 1 of module M00016.
2. 4-Phospho-L-aspartate <=> L-Aspartate 4-semialdehyde. Reaction R02291 (asd), as in step 2 of module M00016.
3. L-Aspartate 4-semialdehyde <=> L-Homoserine. L-Homoserine + NAD+ <=> L-Aspartate 4-semialdehyde + NADH + H+ (R01773, EC 1.1.1.3). Catalysed by bifunctional aspartokinase / homoserine dehydrogenase 1: thrA; bifunctional aspartokinase / homoserine dehydrogenase 2: metL. Alternatively: L-Homoserine + NADP+ <=> L-Aspartate 4-semialdehyde + NADPH + H+ (R01775, EC 1.1.1.3). Catalysed by bifunctional aspartokinase / homoserine dehydrogenase 1: thrA; bifunctional aspartokinase / homoserine dehydrogenase 2: metL.
4. L-Homoserine <=> O-Succinyl-L-homoserine. Succinyl-CoA + L-Homoserine <=> CoA + O-Succinyl-L-homoserine (R01777, EC 2.3.1.46). Catalysed by homoserine O-succinyltransferase/O-acetyltransferase: metA (i14_4560).
5. O-Succinyl-L-homoserine <=> L-Cystathionine. O-Succinyl-L-homoserine + L-Cysteine <=> L-Cystathionine + Succinate (R03260, EC 2.5.1.48). Catalysed by cystathionine gamma-synthase: metB (i14_4484).
6. From the product of step 3: L-Homoserine <=> O-Phospho-L-homoserine. ATP + L-Homoserine <=> ADP + O-Phospho-L-homoserine (R01771, EC 2.7.1.39). Catalysed by homoserine kinase: thrB (i14_0002).
7. O-Phospho-L-homoserine <=> L-Cystathionine. Reaction R13363. No gene is listed for this step.
8. L-Cystathionine <=> L-Homocysteine. L-Cystathionine + H2O <=> L-Homocysteine + Ammonia + Pyruvate (R01286, EC 4.4.1.13). Catalysed by cysteine-S-conjugate beta-lyase: metC (i14_3434); cysteine-S-conjugate beta-lyase: i14_1074, malY (i14_1834), i14_3129.
9. L-Homocysteine <=> L-Methionine. 5-Methyltetrahydrofolate + L-Homocysteine <=> Tetrahydrofolate + L-Methionine (R00946, EC 2.1.1.13). Catalysed by 5-methyltetrahydrofolate--homocysteine methyltransferase: metH (i14_4565). Alternatively: 5-Methyltetrahydropteroyltri-L-glutamate + L-Homocysteine <=> Tetrahydropteroyltri-L-glutamate + L-Methionine (R04405, EC 2.1.1.14). Catalysed by 5-methyltetrahydropteroyltriglutamate--homocysteine methyltransferase: metE (i14_4346).

Pimeloyl-ACP biosynthesis, BioC-BioH pathway, malonyl-ACP => pimeloyl-ACP (module M00572, complete in this genome)
1. Malonyl-[acyl-carrier protein] <=> Malonyl-[acp] methyl ester. S-Adenosyl-L-methionine + Malonyl-[acyl-carrier protein] <=> S-Adenosyl-L-homocysteine + Malonyl-[acp] methyl ester (R09543, EC 2.1.1.197). Catalysed by malonyl-CoA O-methyltransferase: bioC (i14_0823).
2. Malonyl-[acp] methyl ester <=> 3-Ketoglutaryl-[acp] methyl ester. Malonyl-[acp] methyl ester + Malonyl-[acyl-carrier protein] <=> 3-Ketoglutaryl-[acp] methyl ester + CO2 + Acyl-carrier protein (R10115, EC 2.3.1.179, 2.3.1.41). Catalysed by 3-oxoacyl-[acyl-carrier-protein] synthase I: i14_1082, fabB; 3-oxoacyl-[acyl-carrier-protein] synthase II: i14_1079, fabF.
3. 3-Ketoglutaryl-[acp] methyl ester <=> 3-Hydroxyglutaryl-[acp] methyl ester. 3-Ketoglutaryl-[acp] methyl ester + NADPH + H+ <=> 3-Hydroxyglutaryl-[acp] methyl ester + NADP+ (R10116, EC 1.1.1.100). Catalysed by 3-oxoacyl-[acyl-carrier protein] reductase: fabG, i14_1247.
4. 3-Hydroxyglutaryl-[acp] methyl ester <=> Enoylglutaryl-[acp] methyl ester. 3-Hydroxyglutaryl-[acp] methyl ester <=> Enoylglutaryl-[acp] methyl ester + H2O (R10117, EC 4.2.1.59). Catalysed by 3-hydroxyacyl-[acyl-carrier-protein] dehydratase: fabZ.
5. Enoylglutaryl-[acp] methyl ester <=> Glutaryl-[acp] methyl ester. Enoylglutaryl-[acp] methyl ester + NADPH + H+ <=> Glutaryl-[acp] methyl ester + NADP+ (R10118, EC 1.3.1.10). Catalysed by enoyl-[acyl-carrier protein] reductase I: fabI.
6. Glutaryl-[acp] methyl ester <=> 3-Ketopimeloyl-[acp] methyl ester. Glutaryl-[acp] methyl ester + Malonyl-[acyl-carrier protein] <=> 3-Ketopimeloyl-[acp] methyl ester + CO2 + Acyl-carrier protein (R10119, EC 2.3.1.179, 2.3.1.41). Catalysed by 3-oxoacyl-[acyl-carrier-protein] synthase I: i14_1082, fabB; 3-oxoacyl-[acyl-carrier-protein] synthase II: i14_1079, fabF.
7. 3-Ketopimeloyl-[acp] methyl ester <=> 3-Hydroxypimeloyl-[acp] methyl ester. 3-Ketopimeloyl-[acp] methyl ester + NADPH + H+ <=> 3-Hydroxypimeloyl-[acp] methyl ester + NADP+ (R10120, EC 1.1.1.100). Catalysed by 3-oxoacyl-[acyl-carrier protein] reductase: fabG, i14_1247.
8. 3-Hydroxypimeloyl-[acp] methyl ester <=> Enoylpimeloyl-[acp] methyl ester. 3-Hydroxypimeloyl-[acp] methyl ester <=> Enoylpimeloyl-[acp] methyl ester + H2O (R10121, EC 4.2.1.59). Catalysed by 3-hydroxyacyl-[acyl-carrier-protein] dehydratase: fabZ.
9. Enoylpimeloyl-[acp] methyl ester <=> Pimeloyl-[acyl-carrier protein] methyl ester. Enoylpimeloyl-[acp] methyl ester + NADPH + H+ <=> Pimeloyl-[acyl-carrier protein] methyl ester + NADP+ (R10122, EC 1.3.1.10). Catalysed by enoyl-[acyl-carrier protein] reductase I: fabI.
10. Pimeloyl-[acyl-carrier protein] methyl ester <=> Pimeloyl-[acyl-carrier protein]. Pimeloyl-[acyl-carrier protein] methyl ester + H2O <=> Pimeloyl-[acyl-carrier protein] + Methanol (R09725, EC 3.1.1.85). Catalysed by pimeloyl-[acyl-carrier protein] methyl ester esterase: bioH (i14_3860).

Riboflavin biosynthesis, plants and bacteria, GTP => riboflavin/FMN/FAD (module M00125, complete in this genome)
1. GTP <=> 2,5-Diamino-6-(5-phospho-D-ribosylamino)pyrimidin-4(3H)-one. GTP + 4 H2O <=> Formate + 2,5-Diamino-6-(5-phospho-D-ribosylamino)pyrimidin-4(3H)-one + 2 Orthophosphate (R00425, EC 3.5.4.25). Catalysed by GTP cyclohydrolase II: ribA (i14_1576).
2. 2,5-Diamino-6-(5-phospho-D-ribosylamino)pyrimidin-4(3H)-one <=> 5-Amino-6-(5'-phosphoribosylamino)uracil. 2,5-Diamino-6-(5-phospho-D-ribosylamino)pyrimidin-4(3H)-one + H2O <=> 5-Amino-6-(5'-phosphoribosylamino)uracil + Ammonia (R03459, EC 3.5.4.26). Catalysed by diaminohydroxyphosphoribosylaminopyrimidine deaminase / 5-amino-6-(5-phosphoribosylamino)uracil reductase: ribD (i14_0506).
3. 5-Amino-6-(5'-phosphoribosylamino)uracil <=> 5-Amino-6-(5'-phospho-D-ribitylamino)uracil. 5-Amino-6-(5'-phospho-D-ribitylamino)uracil + NADP+ <=> 5-Amino-6-(5'-phosphoribosylamino)uracil + NADPH + H+ (R03458, EC 1.1.1.193). Catalysed by diaminohydroxyphosphoribosylaminopyrimidine deaminase / 5-amino-6-(5-phosphoribosylamino)uracil reductase: ribD.
4. 5-Amino-6-(5'-phospho-D-ribitylamino)uracil <=> 5-Amino-6-(1-D-ribitylamino)uracil. 5-Amino-6-(5'-phospho-D-ribitylamino)uracil + H2O <=> 5-Amino-6-(1-D-ribitylamino)uracil + Orthophosphate (R07280, EC 3.1.3.104). Catalysed by FMN hydrolase / 5-amino-6-(5-phospho-D-ribitylamino)uracil phosphatase: i14_0893; FMN hydrolase / 5-amino-6-(5-phospho-D-ribitylamino)uracil phosphatase: yigB (i14_4326).
5. New starting compound: D-Ribulose 5-phosphate <=> L-3,4-Dihydroxybutan-2-one 4-phosphate. D-Ribulose 5-phosphate <=> L-3,4-Dihydroxybutan-2-one 4-phosphate + Formate (R07281, EC 4.1.99.12). Catalysed by 3,4-dihydroxy 2-butanone 4-phosphate synthase: ribB (i14_3489).
6. 5-Amino-6-(1-D-ribitylamino)uracil + L-3,4-Dihydroxybutan-2-one 4-phosphate <=> 6,7-Dimethyl-8-(D-ribityl)lumazine. 5-Amino-6-(1-D-ribitylamino)uracil + L-3,4-Dihydroxybutan-2-one 4-phosphate <=> 6,7-Dimethyl-8-(D-ribityl)lumazine + 2 H2O + Orthophosphate (R04457, EC 2.5.1.78). Catalysed by 6,7-dimethyl-8-ribityllumazine synthase: ribH (i14_0507).
7. 6,7-Dimethyl-8-(D-ribityl)lumazine <=> Riboflavin. 2 6,7-Dimethyl-8-(D-ribityl)lumazine <=> Riboflavin + 5-Amino-6-(1-D-ribitylamino)uracil (R00066, EC 2.5.1.9). Catalysed by riboflavin synthase: ribE (i14_1879).
8. Riboflavin <=> FMN. ATP + Riboflavin <=> ADP + FMN (R00549, EC 2.7.1.26). Catalysed by riboflavin kinase / FMN adenylyltransferase: ribF (i14_0023).
